140.36 (emmamglass/PATHGENN): Thiamine metabolism
Organism: Borrelia hermsii
3 reactions and 3 genes.
The model file names no subsystems; reactions are grouped by the subsystem or pathway that their identifiers have in BiGG, VMH, KEGG or MetaCyc, so a group may be only a fragment of its pathway.
Gene identifiers with a prefix, such as alm:AO498_14710, appear to be sequence matches in KEGG and can belong to other species.

1. glycine oxidase (rxn07295_c), EC 1.4.3.19
   Glycine => Iminoglycine + 2 H+  (cytosol)
   Genes: alm:AO498_14710

2. Thiamin Diphosphate Phosphohydrolase (rxn31790_c), EC 3.6.1.15
   TPP + H2O <=> Phosphate + H+ + Thiamine phosphate  (cytosol)
   Genes: psuu:Psuf_007680 or bhr:BH0099

3. Rxnqt-4191.D (rxn33098_c), EC 3.1.3.-, 3.1.3.100, 3.1.3.2
   Thiamine phosphate + H2O => Thiamin + Phosphate + H+  (cytosol)
   Genes: psuu:Psuf_007680 or bhr:BH0099

Genes: alm:AO498_14710, psuu:Psuf_007680, bhr:BH0099